Nucleotide interconversion in an organism or community that the file does not name
Subsystem of Pseudomonas_E_sp_S8_bc07_testmultiplegenomes (TheMEMOLab/SalmonMicrobialGenomeAtlas_SMGA), a genome-scale metabolic model of an organism or community that the file does not name. It holds 66 reactions and 50 genes.

1. Adenylate Kinase, EC 2.7.4.3
   AMP + ATP ⇌ 2 ADP  (cytosol)
   Genes: Pseudomonas_E_sp._S8_bc07__testmultiplegenomes.RAST.CDS.3253

2. adenylate kinase (Inorganic triphosphate), EC 2.7.4.3
   AMP + triphosphate(5-) ⇌ ADP + Diphosphate  (cytosol)
   Genes: Pseudomonas_E_sp._S8_bc07__testmultiplegenomes.RAST.CDS.3253

3. Adenylate Cyclase, EC 4.6.1.1
   ATP → 3,5-cyclic AMP(1-) + Diphosphate  (cytosol)
   Genes: Pseudomonas_E_sp._S8_bc07__testmultiplegenomes.RAST.CDS.4778

4. 3, 5-Cyclic-Nucleotide Phosphodiesterase, EC 3.1.4.17, 3.1.4.53
   3,5-cyclic AMP(1-) + H2O → AMP + H+  (cytosol)
   Genes: Pseudomonas_E_sp._S8_bc07__testmultiplegenomes.RAST.CDS.3895

5. ADPribose Diphosphatase, EC 3.6.1.13
   ADPribose + H2O → AMP + 2 H+ + alpha-D-Ribose 5-phosphate  (cytosol)
   Genes: Pseudomonas_E_sp._S8_bc07__testmultiplegenomes.RAST.CDS.3897

6. AMP nucleosidase, EC 3.2.2.4
   AMP + H2O → Adenine + alpha-D-Ribose 5-phosphate  (cytosol)
   Genes: Pseudomonas_E_sp._S8_bc07__testmultiplegenomes.RAST.CDS.5394

7. Ap4A hydrolase, EC 3.6.1.41
   P(1),P(4)-bis(5-adenosyl) tetraphosphate(4-) + H2O → 2 ADP + 2 H+  (cytosol)
   Genes: Pseudomonas_E_sp._S8_bc07__testmultiplegenomes.RAST.CDS.5169

8. 3, 5-Bisphosphate Nucleotidase, EC 3.1.3.7, 3.1.3.97
   H2O + adenosine 3,5-bismonophosphate(4-) → AMP + phosphate  (cytosol)
   Genes: Pseudomonas_E_sp._S8_bc07__testmultiplegenomes.RAST.CDS.4149

9. CMP nucleosidase, EC 3.2.2.10
   CMP + H2O → cytosine + alpha-D-Ribose 5-phosphate  (cytosol)
   Genes: Pseudomonas_E_sp._S8_bc07__testmultiplegenomes.RAST.CDS.1810

10. Cytidylate Kinase (CMP), EC 2.7.4.14, 2.7.4.25
   ATP + CMP ⇌ ADP + CDP  (cytosol)
   Genes: Pseudomonas_E_sp._S8_bc07__testmultiplegenomes.RAST.CDS.6580 or Pseudomonas_E_sp._S8_bc07__testmultiplegenomes.RAST.CDS.6581

11. CDP diphosphohydrolase, irreversible
   CDP + H2O → CMP + H+ + phosphate  (cytosol)
   Genes: Pseudomonas_E_sp._S8_bc07__testmultiplegenomes.RAST.CDS.4105

12. Nucleoside-Diphosphate Kinase (ATP:CDP), EC 2.7.4.6
   ATP + CDP ⇌ ADP + CTP  (cytosol)
   Genes: Pseudomonas_E_sp._S8_bc07__testmultiplegenomes.RAST.CDS.5828

13. dCTP deaminase, EC 3.5.4.13
   CTP + H2O + H+ → Ammonium + UTP  (cytosol)
   Genes: Pseudomonas_E_sp._S8_bc07__testmultiplegenomes.RAST.CDS.3108 or Pseudomonas_E_sp._S8_bc07__testmultiplegenomes.RAST.CDS.3107

14. CTP Synthase (NH3), EC 6.3.4.2
   ATP + Ammonium + UTP → ADP + CTP + 2 H+ + phosphate  (cytosol)
   Genes: Pseudomonas_E_sp._S8_bc07__testmultiplegenomes.RAST.CDS.3192

15. Nucleoside triphosphate pyrophosphorylase (ctp), EC 3.6.1.65, 3.6.1.8, 3.6.1.9
   CTP + H2O → CMP + H+ + Diphosphate  (cytosol)
   Genes: Pseudomonas_E_sp._S8_bc07__testmultiplegenomes.RAST.CDS.6396

16. Nucleoside-Diphosphate Kinase (ATP:UDP), EC 2.7.4.6
   ATP + UDP ⇌ ADP + UTP  (cytosol)
   Genes: Pseudomonas_E_sp._S8_bc07__testmultiplegenomes.RAST.CDS.5828

17. Nucleoside triphosphate pyrophosphorylase (utp), EC 3.6.1.8, 3.6.1.9
   H2O + UTP → H+ + Diphosphate + UMP  (cytosol)
   Genes: Pseudomonas_E_sp._S8_bc07__testmultiplegenomes.RAST.CDS.6396

18. UMP Kinase, EC 2.7.4.14, 2.7.4.22, 2.7.4.4
   ATP + UMP ⇌ ADP + UDP  (cytosol)
   Genes: Pseudomonas_E_sp._S8_bc07__testmultiplegenomes.RAST.CDS.3210

19. Ribonucleoside-Diphosphate Reductase (CDP), EC 1.17.4.1
   CDP + Reduced thioredoxin → dCDP + H2O + Oxidized thioredoxin  (cytosol)
   Genes: (Pseudomonas_E_sp._S8_bc07__testmultiplegenomes.RAST.CDS.6189 or Pseudomonas_E_sp._S8_bc07__testmultiplegenomes.RAST.CDS.6190) or Pseudomonas_E_sp._S8_bc07__testmultiplegenomes.RAST.CDS.6366

20. Cytidylate Kinase (dCMP), EC 2.7.4.13, 2.7.4.14, 2.7.4.25
   ATP + dCMP ⇌ ADP + dCDP  (cytosol)
   Genes: Pseudomonas_E_sp._S8_bc07__testmultiplegenomes.RAST.CDS.6580 or Pseudomonas_E_sp._S8_bc07__testmultiplegenomes.RAST.CDS.6581

21. Nucleoside-Diphosphate Kinase (ATP:dCDP), EC 2.7.4.6
   ATP + dCDP ⇌ ADP + dCTP  (cytosol)
   Genes: Pseudomonas_E_sp._S8_bc07__testmultiplegenomes.RAST.CDS.5828

22. dCTP deaminase, EC 3.5.4.13
   dCTP + H2O + H+ → dUTP + Ammonium  (cytosol)
   Genes: Pseudomonas_E_sp._S8_bc07__testmultiplegenomes.RAST.CDS.3108 or Pseudomonas_E_sp._S8_bc07__testmultiplegenomes.RAST.CDS.3107

23. Nucleoside-Diphosphate Kinase (ATP:dUDP), EC 2.7.4.6
   ATP + dUDP ⇌ ADP + dUTP  (cytosol)
   Genes: Pseudomonas_E_sp._S8_bc07__testmultiplegenomes.RAST.CDS.5828

24. Gp4G hydrolase
   P1,P4-Bis(5-guanosyl) tetraphosphate + H2O → 2 GDP + 2 H+  (cytosol)
   Genes: Pseudomonas_E_sp._S8_bc07__testmultiplegenomes.RAST.CDS.5169

25. Inosine hydrolase, EC 3.2.2.1, 3.2.2.2, 3.2.2.8
   H2O + Inosine → Hypoxanthine + D-ribose  (cytosol)
   Genes: Pseudomonas_E_sp._S8_bc07__testmultiplegenomes.RAST.CDS.2136

26. hypoxanthine dehydrogenase, EC 1.17.1.4
   H2O + Hypoxanthine + NAD+ → H+ + NADH + Xanthine  (cytosol)
   Genes: Pseudomonas_E_sp._S8_bc07__testmultiplegenomes.RAST.CDS.2376 or Pseudomonas_E_sp._S8_bc07__testmultiplegenomes.RAST.CDS.1917 or Pseudomonas_E_sp._S8_bc07__testmultiplegenomes.RAST.CDS.2375 or Pseudomonas_E_sp._S8_bc07__testmultiplegenomes.RAST.CDS.2375

27. UDP diphosphohydrolase, irreversible
   H2O + UDP → H+ + phosphate + UMP  (cytosol)
   Genes: Pseudomonas_E_sp._S8_bc07__testmultiplegenomes.RAST.CDS.4105

28. Nucleoside-Diphosphate Kinase (ATP:GDP), EC 2.7.4.6
   ATP + GDP ⇌ ADP + GTP  (cytosol)
   Genes: Pseudomonas_E_sp._S8_bc07__testmultiplegenomes.RAST.CDS.5828

29. Nucleoside-Diphosphate Kinase (ATP:DIDP), EC 2.7.4.6
   ATP + dIDP ⇌ ADP + dITP(4-)  (cytosol)
   Genes: Pseudomonas_E_sp._S8_bc07__testmultiplegenomes.RAST.CDS.5828

30. Nucleoside Triphosphate Pyrophosphorylase (dITP), EC 3.6.1.-, 3.6.1.66
   dITP(4-) + H2O → 2-deoxyinosine 5-phosphate(2-) + H+ + Diphosphate  (cytosol)
   Genes: Pseudomonas_E_sp._S8_bc07__testmultiplegenomes.RAST.CDS.5111

31. Nucleoside-Diphosphate Kinase (ATP:IDP), EC 2.7.4.6
   ATP + IDP(3-) ⇌ ADP + ITP(3-)  (cytosol)
   Genes: Pseudomonas_E_sp._S8_bc07__testmultiplegenomes.RAST.CDS.5828

32. Nucleoside Triphosphate Pyrophosphorylase (ITP), EC 3.6.1.-, 3.6.1.8, 3.6.1.9
   H2O + ITP(3-) → H+ + IMP + Diphosphate  (cytosol)
   Genes: Pseudomonas_E_sp._S8_bc07__testmultiplegenomes.RAST.CDS.5111

33. Adenylosuccinate Synthase, EC 6.3.4.4
   L-aspartate + GTP + IMP → N6-(1,2-Dicarboxyethyl)-AMP + GDP + 2 H+ + phosphate  (cytosol)
   Genes: Pseudomonas_E_sp._S8_bc07__testmultiplegenomes.RAST.CDS.3858 or Pseudomonas_E_sp._S8_bc07__testmultiplegenomes.RAST.CDS.3859

34. IMP Dehydrogenase, EC 1.1.1.205
   H2O + IMP + NAD+ → H+ + NADH + Xanthosine 5-phosphate  (cytosol)
   Genes: Pseudomonas_E_sp._S8_bc07__testmultiplegenomes.RAST.CDS.5846

35. GMP Synthase, EC 6.3.5.2
   ATP + L-glutamine + H2O + Xanthosine 5-phosphate → AMP + L-glutamate + GMP + 2 H+ + Diphosphate  (cytosol)
   Genes: Pseudomonas_E_sp._S8_bc07__testmultiplegenomes.RAST.CDS.5847 or Pseudomonas_E_sp._S8_bc07__testmultiplegenomes.RAST.CDS.5847

36. Guanylate Kinase (GMP:ATP), EC 2.7.4.8
   ATP + GMP ⇌ ADP + GDP  (cytosol)
   Genes: Pseudomonas_E_sp._S8_bc07__testmultiplegenomes.RAST.CDS.4706

37. guanylate kinase (GMPdATP), EC 2.7.4.8
   dATP + GMP ⇌ dADP + GDP  (cytosol)
   Genes: Pseudomonas_E_sp._S8_bc07__testmultiplegenomes.RAST.CDS.4706

38. Nucleoside-Diphosphate Kinase (ATP:dADP), EC 2.7.4.6
   ATP + dADP ⇌ ADP + dATP  (cytosol)
   Genes: Pseudomonas_E_sp._S8_bc07__testmultiplegenomes.RAST.CDS.5828

39. ATP:AMP Phosphotransferase Ec:2.7.4.11
   ATP + dAMP(2-) ⇌ ADP + dADP  (cytosol)
   Genes: Pseudomonas_E_sp._S8_bc07__testmultiplegenomes.RAST.CDS.3253

40. 5-Nucleotidase (GMP), EC 3.1.3.5
   GMP + H2O → Guanosine + phosphate  (cytosol)
   Genes: Pseudomonas_E_sp._S8_bc07__testmultiplegenomes.RAST.CDS.3181 or Pseudomonas_E_sp._S8_bc07__testmultiplegenomes.RAST.CDS.6670 or (Pseudomonas_E_sp._S8_bc07__testmultiplegenomes.RAST.CDS.1741 or Pseudomonas_E_sp._S8_bc07__testmultiplegenomes.RAST.CDS.3181 or Pseudomonas_E_sp._S8_bc07__testmultiplegenomes.RAST.CDS.4809)

41. Guanosine ribohydrolase, EC 3.2.2.1, 3.2.2.8
   Guanosine + H2O → Guanine + D-ribose  (cytosol)
   Genes: Pseudomonas_E_sp._S8_bc07__testmultiplegenomes.RAST.CDS.2136

42. 5-Nucleotidase (XMP), EC 3.1.3.5
   H2O + Xanthosine 5-phosphate → phosphate + xanthosine  (cytosol)
   Genes: Pseudomonas_E_sp._S8_bc07__testmultiplegenomes.RAST.CDS.3181 or Pseudomonas_E_sp._S8_bc07__testmultiplegenomes.RAST.CDS.6670 or (Pseudomonas_E_sp._S8_bc07__testmultiplegenomes.RAST.CDS.3181 or Pseudomonas_E_sp._S8_bc07__testmultiplegenomes.RAST.CDS.1741 or Pseudomonas_E_sp._S8_bc07__testmultiplegenomes.RAST.CDS.4809)

43. Xanthosine hydrolase, EC 3.2.2.1
   H2O + xanthosine → D-ribose + Xanthine  (cytosol)
   Genes: Pseudomonas_E_sp._S8_bc07__testmultiplegenomes.RAST.CDS.2136

44. 5-Nucleotidase (dAMP), EC 3.1.3.5, 3.1.3.89
   dAMP(2-) + H2O → 2-deoxyadenosine + phosphate  (cytosol)
   Genes: Pseudomonas_E_sp._S8_bc07__testmultiplegenomes.RAST.CDS.6670 or Pseudomonas_E_sp._S8_bc07__testmultiplegenomes.RAST.CDS.3181 or (Pseudomonas_E_sp._S8_bc07__testmultiplegenomes.RAST.CDS.3181 or Pseudomonas_E_sp._S8_bc07__testmultiplegenomes.RAST.CDS.1741 or Pseudomonas_E_sp._S8_bc07__testmultiplegenomes.RAST.CDS.4809)

45. Deoxyadenosine Deaminase, EC 3.5.4.4
   2-deoxyadenosine + H2O + H+ → Deoxyinosine + Ammonium  (cytosol)
   Genes: Pseudomonas_E_sp._S8_bc07__testmultiplegenomes.RAST.CDS.3690

46. 5-Nucleotidase (AMP), EC 3.1.3.5
   AMP + H2O → Adenosine + phosphate  (cytosol)
   Genes: Pseudomonas_E_sp._S8_bc07__testmultiplegenomes.RAST.CDS.4151 or Pseudomonas_E_sp._S8_bc07__testmultiplegenomes.RAST.CDS.3181 or Pseudomonas_E_sp._S8_bc07__testmultiplegenomes.RAST.CDS.6670

47. nucleoside-triphosphatase (GTP), EC 3.6.1.15, 3.6.1.5, 3.6.5.1
   GTP + H2O → GDP + H+ + phosphate  (cytosol)
   Genes: Pseudomonas_E_sp._S8_bc07__testmultiplegenomes.RAST.CDS.3874

48. Nucleoside Triphosphate Pyrophosphorylase (XTP), EC 3.6.1.-, 3.6.1.66
   H2O + XTP → H+ + Diphosphate + Xanthosine 5-phosphate  (cytosol)
   Genes: Pseudomonas_E_sp._S8_bc07__testmultiplegenomes.RAST.CDS.5111

49. Nucleoside triphosphate pyrophosphorylase (atp), EC 3.6.1.8, 3.6.1.9
   ATP + H2O → AMP + H+ + Diphosphate  (cytosol)
   Genes: Pseudomonas_E_sp._S8_bc07__testmultiplegenomes.RAST.CDS.6396 or Pseudomonas_E_sp._S8_bc07__testmultiplegenomes.RAST.CDS.1582

50. guanosine-3,5-bis(diphosphate) 3-diphosphatase, EC 3.1.7.2
   H2O + Guanosine 3,5-bis(diphosphate) → GDP + Diphosphate  (cytosol)
   Genes: Pseudomonas_E_sp._S8_bc07__testmultiplegenomes.RAST.CDS.4704

51. Ribonucleoside-Diphosphate Reductase (ADP), EC 1.17.4.1
   ADP + Reduced thioredoxin → dADP + H2O + Oxidized thioredoxin  (cytosol)
   Genes: (Pseudomonas_E_sp._S8_bc07__testmultiplegenomes.RAST.CDS.6190 or Pseudomonas_E_sp._S8_bc07__testmultiplegenomes.RAST.CDS.6189) or Pseudomonas_E_sp._S8_bc07__testmultiplegenomes.RAST.CDS.6366

52. Ribonucleoside-Diphosphate Reductase (GDP), EC 1.17.4.1
   GDP + Reduced thioredoxin → dGDP + H2O + Oxidized thioredoxin  (cytosol)
   Genes: (Pseudomonas_E_sp._S8_bc07__testmultiplegenomes.RAST.CDS.6561 or Pseudomonas_E_sp._S8_bc07__testmultiplegenomes.RAST.CDS.4820 or Pseudomonas_E_sp._S8_bc07__testmultiplegenomes.RAST.CDS.6385 or Pseudomonas_E_sp._S8_bc07__testmultiplegenomes.RAST.CDS.6746) or (Pseudomonas_E_sp._S8_bc07__testmultiplegenomes.RAST.CDS.6189 or Pseudomonas_E_sp._S8_bc07__testmultiplegenomes.RAST.CDS.6190) or Pseudomonas_E_sp._S8_bc07__testmultiplegenomes.RAST.CDS.6366

53. Deoxyguanylate Kinase (dGMP:ATP), EC 2.7.4.12, 2.7.4.13, 2.7.4.8
   ATP + dGMP ⇌ ADP + dGDP  (cytosol)
   Genes: Pseudomonas_E_sp._S8_bc07__testmultiplegenomes.RAST.CDS.4706

54. Nucleoside-Diphosphate Kinase (ATP:dGDP), EC 2.7.4.6
   ATP + dGDP ⇌ ADP + dGTP  (cytosol)
   Genes: Pseudomonas_E_sp._S8_bc07__testmultiplegenomes.RAST.CDS.5828

55. Nucleoside triphosphate pyrophosphorylase (dgtp), EC 3.6.1.-, 3.6.1.19, 3.6.1.9
   dGTP + H2O → dGMP + H+ + Diphosphate  (cytosol)
   Genes: Pseudomonas_E_sp._S8_bc07__testmultiplegenomes.RAST.CDS.6396

56. 5-Nucleotidase (dGMP), EC 3.1.3.5, 3.1.3.89
   dGMP + H2O → Deoxyguanosine + phosphate  (cytosol)
   Genes: (Pseudomonas_E_sp._S8_bc07__testmultiplegenomes.RAST.CDS.4809 or Pseudomonas_E_sp._S8_bc07__testmultiplegenomes.RAST.CDS.3181 or Pseudomonas_E_sp._S8_bc07__testmultiplegenomes.RAST.CDS.1741) or Pseudomonas_E_sp._S8_bc07__testmultiplegenomes.RAST.CDS.3181 or Pseudomonas_E_sp._S8_bc07__testmultiplegenomes.RAST.CDS.6670

57. ribonucleoside-diphosphate reductase (GDP) (glutaredoxin)
   GDP + glutaredoxin (reduced) → dGDP + glutaredoxin (oxidized) + H2O  (cytosol)
   Genes: Pseudomonas_E_sp._S8_bc07__testmultiplegenomes.RAST.CDS.4096

58. Ribonucleoside-Diphosphate Reductase (UDP), EC 1.17.4.1
   Reduced thioredoxin + UDP → dUDP + H2O + Oxidized thioredoxin  (cytosol)
   Genes: (Pseudomonas_E_sp._S8_bc07__testmultiplegenomes.RAST.CDS.6189 or Pseudomonas_E_sp._S8_bc07__testmultiplegenomes.RAST.CDS.6190) or Pseudomonas_E_sp._S8_bc07__testmultiplegenomes.RAST.CDS.6366

59. ATP:dUMP Phosphotransferase
   ATP + dUMP ⇌ ADP + dUDP  (cytosol)
   Genes: Pseudomonas_E_sp._S8_bc07__testmultiplegenomes.RAST.CDS.6471

60. ribonucleoside-diphosphate reductase (UDP) (glutaredoxin)
   glutaredoxin (reduced) + UDP → dUDP + glutaredoxin (oxidized) + H2O  (cytosol)
   Genes: Pseudomonas_E_sp._S8_bc07__testmultiplegenomes.RAST.CDS.4096

61. Sulfate Adenylyltransferase, EC 2.7.7.4
   ATP + H+ + sulfate → 5-adenylyl sulfate(2-) + Diphosphate  (cytosol)
   Genes: Pseudomonas_E_sp._S8_bc07__testmultiplegenomes.RAST.CDS.3479 or (Pseudomonas_E_sp._S8_bc07__testmultiplegenomes.RAST.CDS.3478 or Pseudomonas_E_sp._S8_bc07__testmultiplegenomes.RAST.CDS.3477)

62. Adenylyl-Sulfate Kinase, EC 2.7.1.25
   5-adenylyl sulfate(2-) + ATP → ADP + H+ + Phosphoadenosine phosphosulfate  (cytosol)
   Genes: Pseudomonas_E_sp._S8_bc07__testmultiplegenomes.RAST.CDS.3477 or Pseudomonas_E_sp._S8_bc07__testmultiplegenomes.RAST.CDS.3912 or Pseudomonas_E_sp._S8_bc07__testmultiplegenomes.RAST.CDS.3478

63. Thymidylate Synthase, EC 2.1.1.45
   dUMP + 5,10-Methylenetetrahydrofolate → 7,8-Dihydrofolate + dTMP  (cytosol)
   Genes: Pseudomonas_E_sp._S8_bc07__testmultiplegenomes.RAST.CDS.4907

64. DTMP Kinase, EC 2.7.4.12, 2.7.4.13, 2.7.4.9
   ATP + dTMP → ADP + dTDP  (cytosol)
   Genes: Pseudomonas_E_sp._S8_bc07__testmultiplegenomes.RAST.CDS.6471

65. Nucleoside-Diphosphate Kinase (ATP:dTDP), EC 2.7.4.6
   ATP + dTDP ⇌ ADP + dTTP  (cytosol)
   Genes: Pseudomonas_E_sp._S8_bc07__testmultiplegenomes.RAST.CDS.5828

66. Nucleoside triphosphate pyrophosphorylase (dttp), EC 3.6.1.19, 3.6.1.9
   dTTP + H2O → dTMP + H+ + Diphosphate  (cytosol)
   Genes: Pseudomonas_E_sp._S8_bc07__testmultiplegenomes.RAST.CDS.6396